Starch and sucrose metabolism in Salmonella enterica subsp enterica serovar Enteritidis str 20037
Subsystem of AGORA2 Salmonella enterica subsp enterica serovar Enteritidis str 20037, a genome-scale metabolic model of Salmonella enterica subsp enterica serovar Enteritidis str 20037, version 2.01. It holds 22 reactions and 25 genes.

reaction | equation | compartment | EC | gene rule | PMID
AMALT1: Amylomaltase (maltotriose) | Maltose + maltotriose => D-glucose + Maltotetraose | cytosol | 2.4.1.25 | SE20037_RS43045 | -
MADGBG: beta-glucosidase (methyl-alpha-D-glucoside) | H2O + alpha-Methyl-D-glucoside <=> D-glucose + methanol | cytosol | 3.2.1.21 | SE20037_RS43375 or WP_000871548.1 | -
MBDGBG: beta-glucosidase | H2O + beta-Methylglucoside <=> D-glucose + methanol | cytosol | 3.2.1.21 | SE20037_RS43375 or WP_000871548.1 | -
S1FBFRCTSLT: Sucrose:sucrose 1F-beta-D-fructosyltransferase | 2 Sucrose <=> 1F-beta-D-Fructosylsucrose + D-glucose | cytosol | - | SE20037_RS36225 or WP_000191404.1 | -
AMALT2: Amylomaltase (maltotetraose) | Maltose + Maltotetraose => D-glucose + maltopentaose | cytosol | 2.4.1.25 | SE20037_RS43045 | -
AMALT3: Amylomaltase (maltopentaose) | Maltose + maltopentaose => D-glucose + Maltohexaose | cytosol | 2.4.1.25 | SE20037_RS43045 | -
AMALT4: Amylomaltase (maltohexaose) | Maltose + Maltohexaose => D-glucose + maltoheptaose | cytosol | 2.4.1.25 | SE20037_RS43045 | -
MLTP3: Maltodextrin phosphorylase (maltoheptaose) | maltoheptaose + phosphate <=> D-Glucose 1-phosphate + Maltohexaose | cytosol | 2.4.1.1 | SE20037_RS43050 or WP_000082262.1 | -
G1PCT: Glucose-1-phosphate cytidylyltransferase (EC 2.7.7.33) | CTP + D-Glucose 1-phosphate + H+ <=> CDPglucose + Diphosphate | cytosol | 2.7.7.33 | SE20037_RS26295 or WP_000648783.1 | -
MLTP1: Maltodextrin phosphorylase (maltopentaose) | maltopentaose + phosphate <=> D-Glucose 1-phosphate + Maltotetraose | cytosol | 2.4.1.1 | WP_000082262.1 or SE20037_RS43050 | -
MLTP2: Maltodextrin phosphorylase (maltohexaose) | Maltohexaose + phosphate <=> D-Glucose 1-phosphate + maltopentaose | cytosol | 2.4.1.1 | WP_000082262.1 or SE20037_RS43050 | -
BGLA: 1,4-beta-D-Glucan glucohydrolase | cellobiose + H2O => 2 D-glucose | cytosol | 3.2.1.21 | SE20037_RS43375 or WP_000871548.1 | -
CELLBK: beta-glucoside kinase, cellobiose kinase | ATP + cellobiose => 6-Phospho-beta-D-glucosyl-(1,4)-D-glucose + ADP + H+ | cytosol | - | SE20037_RS31915 or WP_001257327.1 | -
GLCS1: glycogen synthase (ADPGlc) | ADP alpha-D-glucoside(2-) => ADP + Glycogen + H+ | cytosol | 2.4.1.21 | SE20037_RS43150 | -
GLCP: glycogen phosphorylase | Glycogen + phosphate => D-Glucose 1-phosphate | cytosol | - | (WP_000082262.1 or SE20037_RS43050) or (WP_000993424.1 or SE20037_RS43145) | -
MALT: Alpha-Glucosidase | H2O + Maltose => 2 D-glucose | cytosol | 3.2.1.20 | WP_001087039.1 or SE20037_RS46955 | -
MALT6PH: maltose-6-phosphate hydrolase | H2O + Maltose 6-phosphate => D-Glucose 6-phosphate + D-glucose | cytosol | 3.2.1.122 | - | -
TRE6PS: alpha,alpha-trehalose-phosphate synthase (UDP-forming) | D-Glucose 6-phosphate + UDPglucose => H+ + alpha,alpha-Trehalose 6-phosphate + UDP | cytosol | 2.4.1.15 | SE20037_RS45405 | -
TRE6PH: trehalose-6-phosphate hydrolase | H2O + alpha,alpha-Trehalose 6-phosphate => D-Glucose 6-phosphate + D-glucose | cytosol | 3.2.1.93 | SE20037_RS43810 | -
TRE6PP: trehalose-phosphatase | H2O + alpha,alpha-Trehalose 6-phosphate => phosphate + Trehalose | cytosol | 3.1.3.12 | SE20037_RS35500 | -
TREH: Alpha, Alpha-Trehalase | H2O + Trehalose => 2 D-glucose | cytosol | 3.2.1.28 | (WP_001729166.1 or SE20037_RS43245 or WP_000934257.1) or SE20037_RS30380 | -
MALTATr: maltose O-acetyltransferase | Acetyl-CoA + Maltose <=> Acetyl-maltose + CoA | cytosol | 2.3.1.79 | SE20037_RS31450 or WP_001278793.1 | -

Genes: SE20037_RS43045, SE20037_RS43375, WP_000871548.1, SE20037_RS31915, WP_001257327.1, SE20037_RS26295, WP_000648783.1, WP_000082262.1, SE20037_RS43050, WP_000993424.1, SE20037_RS43145, SE20037_RS43150, WP_001087039.1, SE20037_RS46955, SE20037_RS31450, WP_001278793.1, SE20037_RS36225, WP_000191404.1, SE20037_RS43810, SE20037_RS35500, SE20037_RS45405, WP_001729166.1, SE20037_RS43245, WP_000934257.1, SE20037_RS30380